blankName (saracardoso/Metabolic_Models): Formation and hydrolysis of cholesterol esters
Organism: Homo sapiens
173 reactions and 4 genes.

1. MAR03538, EC 3.1.1.13
   cholesterol-ester-laur + H2O -> cholesterol + H+ + lauric acid  (lysosome)
   Genes: LIPA or CEL Closed in the default model.

2. MAR03539, EC 3.1.1.13
   cholesterol-ester-tridec + H2O -> cholesterol + H+ + tridecylic acid  (lysosome)
   Genes: LIPA or CEL Closed in the default model.

3. MAR03540, EC 3.1.1.13
   cholesterol-ester-myrist + H2O -> cholesterol + H+ + myristic acid  (lysosome)
   Genes: LIPA or CEL Closed in the default model.

4. MAR03541, EC 3.1.1.13
   cholesterol-ester-9-tetrade + H2O -> (9E)-tetradecenoic acid + cholesterol + H+  (lysosome)
   Genes: LIPA or CEL Closed in the default model.

5. MAR03542, EC 3.1.1.13
   cholesterol-ester-7-tetrade + H2O -> (7Z)-tetradecenoic acid + cholesterol + H+  (lysosome)
   Genes: LIPA or CEL Closed in the default model.

6. MAR03543, EC 3.1.1.13
   cholesterol-ester-5-tetra + H2O -> cholesterol + H+ + physeteric acid  (lysosome)
   Genes: LIPA or CEL Closed in the default model.

7. MAR03544, EC 3.1.1.13
   cholesterol-ester-penta + H2O -> cholesterol + H+ + pentadecylic acid  (lysosome)
   Genes: LIPA or CEL Closed in the default model.

8. MAR03545, EC 3.1.1.13
   cholesterol-ester-palm + H2O -> cholesterol + H+ + palmitate  (lysosome)
   Genes: LIPA or CEL
   Evidence: PMID 11230747, 8112342 Closed in the default model.

9. MAR03546, EC 3.1.1.13
   cholesterol-ester-7-hexa + H2O -> 7-palmitoleic acid + cholesterol + H+  (lysosome)
   Genes: LIPA or CEL Closed in the default model.

10. MAR03547, EC 3.1.1.13
   cholesterol-ester-palmn + H2O -> cholesterol + H+ + palmitolate  (lysosome)
   Genes: LIPA or CEL Closed in the default model.

11. MAR03548, EC 3.1.1.13
   cholesterol-ester-hepta + H2O -> cholesterol + H+ + margaric acid  (lysosome)
   Genes: LIPA or CEL Closed in the default model.

12. MAR03549, EC 3.1.1.13
   cholesterol-ester-10-hepta + H2O -> (10Z)-heptadecenoic acid + cholesterol + H+  (lysosome)
   Genes: LIPA or CEL Closed in the default model.

13. MAR03550, EC 3.1.1.13
   cholesterol-ester-9-heptade + H2O -> 9-heptadecylenic acid + cholesterol + H+  (lysosome)
   Genes: LIPA or CEL Closed in the default model.

14. MAR03551, EC 3.1.1.13
   cholesterol-ester-stea + H2O -> cholesterol + H+ + stearate  (lysosome)
   Genes: LIPA or CEL
   Evidence: PMID 11230747, 8112342 Closed in the default model.

15. MAR03552, EC 3.1.1.13
   cholesterol-ester-ol + H2O -> cholesterol + H+ + oleate  (lysosome)
   Genes: LIPA or CEL
   Evidence: PMID 11230747, 8112342 Closed in the default model.

16. MAR03553, EC 3.1.1.13
   cholesterol-ester-13-octade + H2O -> (13Z)-octadecenoic acid + cholesterol + H+  (lysosome)
   Genes: LIPA or CEL Closed in the default model.

17. MAR03554, EC 3.1.1.13
   cholesterol-ester-cis-vac + H2O -> cholesterol + cis-vaccenic acid + H+  (lysosome)
   Genes: LIPA or CEL Closed in the default model.

18. MAR03555, EC 3.1.1.13
   cholesterol-ester-9-octa + H2O -> cholesterol + elaidate + H+  (lysosome)
   Genes: LIPA or CEL Closed in the default model.

19. MAR03556, EC 3.1.1.13
   cholesterol-ester-7-octade + H2O -> (7Z)-octadecenoic acid + cholesterol + H+  (lysosome)
   Genes: LIPA or CEL Closed in the default model.

20. MAR03557, EC 3.1.1.13
   cholesterol-ester-6,9-octa + H2O -> (6Z,9Z)-octadecadienoic acid + cholesterol + H+  (lysosome)
   Genes: LIPA or CEL Closed in the default model.

21. MAR03558, EC 3.1.1.13
   cholesterol-ester-nanode + H2O -> cholesterol + H+ + nonadecylic acid  (lysosome)
   Genes: LIPA or CEL Closed in the default model.

22. MAR03559, EC 3.1.1.13
   cholesterol-ester-eico + H2O -> cholesterol + eicosanoate + H+  (lysosome)
   Genes: LIPA or CEL Closed in the default model.

23. MAR03560, EC 3.1.1.13
   cholesterol-ester-13-eicose + H2O -> (13Z)-eicosenoic acid + cholesterol + H+  (lysosome)
   Genes: LIPA or CEL Closed in the default model.

24. MAR03561, EC 3.1.1.13
   cholesterol-ester-11-eico + H2O -> cholesterol + cis-gondoic acid + H+  (lysosome)
   Genes: LIPA or CEL Closed in the default model.

25. MAR03562, EC 3.1.1.13
   cholesterol-ester-9-eicose + H2O -> 9-eicosenoic acid + cholesterol + H+  (lysosome)
   Genes: LIPA or CEL Closed in the default model.

26. MAR03563, EC 3.1.1.13
   cholesterol-ester-8,11-eico + H2O -> 8,11-eicosadienoic acid + cholesterol + H+  (lysosome)
   Genes: LIPA or CEL Closed in the default model.

27. MAR03564, EC 3.1.1.13
   cholesterol-ester-5,8,11-eico + H2O -> cholesterol + H+ + mead acid  (lysosome)
   Genes: LIPA or CEL Closed in the default model.

28. MAR03565, EC 3.1.1.13
   cholesterol-ester-heneico + H2O -> cholesterol + H+ + henicosanoic acid  (lysosome)
   Genes: LIPA or CEL Closed in the default model.

29. MAR03566, EC 3.1.1.13
   cholesterol-ester-docosa + H2O -> behenic acid + cholesterol + H+  (lysosome)
   Genes: LIPA or CEL Closed in the default model.

30. MAR03567, EC 3.1.1.13
   cholesterol-ester-13-docose + H2O -> cholesterol + cis-erucic acid + H+  (lysosome)
   Genes: LIPA or CEL Closed in the default model.

31. MAR03568, EC 3.1.1.13
   cholesterol-ester-11-docose + H2O -> cholesterol + cis-cetoleic acid + H+  (lysosome)
   Genes: LIPA or CEL Closed in the default model.

32. MAR03569, EC 3.1.1.13
   cholesterol-ester-trico + H2O -> cholesterol + H+ + tricosanoic acid  (lysosome)
   Genes: LIPA or CEL Closed in the default model.

33. MAR03570, EC 3.1.1.13
   cholesterol-ester-tetraco + H2O -> cholesterol + H+ + lignocerate  (lysosome)
   Genes: LIPA or CEL Closed in the default model.

34. MAR03571, EC 3.1.1.13
   cholesterol-ester-15-tetra + H2O -> cholesterol + H+ + nervonic acid  (lysosome)
   Genes: LIPA or CEL Closed in the default model.

35. MAR03572, EC 3.1.1.13
   cholesterol-ester-hexacosa + H2O -> cerotic acid + cholesterol + H+  (lysosome)
   Genes: LIPA or CEL Closed in the default model.

36. MAR03573, EC 3.1.1.13
   cholesterol-ester-hexecose + H2O -> cholesterol + H+ + ximenic acid  (lysosome)
   Genes: LIPA or CEL Closed in the default model.

37. MAR03574, EC 3.1.1.13
   cholesterol-ester-linolen + H2O -> cholesterol + H+ + linolenate  (lysosome)
   Genes: LIPA or CEL Closed in the default model.

38. MAR03575, EC 3.1.1.13
   cholesterol-ester-6,9,12,15-octa + H2O -> cholesterol + H+ + stearidonic acid  (lysosome)
   Genes: LIPA or CEL Closed in the default model.

39. MAR03576, EC 3.1.1.13
   cholesterol-ester-8,11,14,17-eico + H2O -> cholesterol + H+ + omega-3-arachidonic acid  (lysosome)
   Genes: LIPA or CEL Closed in the default model.

40. MAR03577, EC 3.1.1.13
   cholesterol-ester-5,8,11,14,17-eico + H2O -> cholesterol + EPA + H+  (lysosome)
   Genes: LIPA or CEL Closed in the default model.

41. MAR03578, EC 3.1.1.13
   cholesterol-ester-7,10,13,16,19-docosa + H2O -> cholesterol + DPA + H+  (lysosome)
   Genes: LIPA or CEL Closed in the default model.

42. MAR03579, EC 3.1.1.13
   cholesterol-ester-9,12,15,18,21-tetra + H2O -> (9Z,12Z,15Z,18Z,21Z)-TPA + cholesterol + H+  (lysosome)
   Genes: LIPA or CEL Closed in the default model.

43. MAR03580, EC 3.1.1.13
   cholesterol-ester-6,9,12,15,18,21-tetra + H2O -> (6Z,9Z,12Z,15Z,18Z,21Z)-THA + cholesterol + H+  (lysosome)
   Genes: LIPA or CEL Closed in the default model.

44. MAR03581, EC 3.1.1.13
   cholesterol-ester-4,7,10,13,16,19-doco + H2O -> cholesterol + DHA + H+  (lysosome)
   Genes: LIPA or CEL Closed in the default model.

45. MAR03582, EC 3.1.1.13
   cholesterol-ester-11,14,17-eico + H2O -> (11Z,14Z,17Z)-eicosatrienoic acid + cholesterol + H+  (lysosome)
   Genes: LIPA or CEL Closed in the default model.

46. MAR03583, EC 3.1.1.13
   cholesterol-ester-13,16,19-doco + H2O -> 13,16,19-docosatrienoic acid + cholesterol + H+  (lysosome)
   Genes: LIPA or CEL Closed in the default model.

47. MAR03584, EC 3.1.1.13
   cholesterol-ester-10,13,16,19-docosa + H2O -> 10,13,16,19-docosatetraenoic acid + cholesterol + H+  (lysosome)
   Genes: LIPA or CEL Closed in the default model.

48. MAR03585, EC 3.1.1.13
   cholesterol-ester-12,15,18,21-tetracosa + H2O -> 12,15,18,21-tetracosatetraenoic acid + cholesterol + H+  (lysosome)
   Genes: LIPA or CEL Closed in the default model.

49. MAR03586, EC 3.1.1.13
   cholesterol-ester-lin + H2O -> cholesterol + H+ + linoleate  (lysosome)
   Genes: LIPA or CEL
   Evidence: PMID 11230747, 8112342 Closed in the default model.

50. MAR03587, EC 3.1.1.13
   cholesterol-ester-gamma-lin + H2O -> cholesterol + gamma-linolenate + H+  (lysosome)
   Genes: LIPA or CEL Closed in the default model.

51. MAR03588, EC 3.1.1.13
   cholesterol-ester-dihomo-gamma + H2O -> cholesterol + dihomo-gamma-linolenate + H+  (lysosome)
   Genes: LIPA or CEL Closed in the default model.

52. MAR03589, EC 3.1.1.13
   cholesterol-ester-arach + H2O -> arachidonate + cholesterol + H+  (lysosome)
   Genes: LIPA or CEL
   Evidence: PMID 11230747, 8112342 Closed in the default model.

53. MAR03590, EC 3.1.1.13
   cholesterol-ester-7,10,13,16-docosa + H2O -> adrenic acid + cholesterol + H+  (lysosome)
   Genes: LIPA or CEL Closed in the default model.

54. MAR03591, EC 3.1.1.13
   cholesterol-ester-9,12,15,18-tetraco + H2O -> (9Z,12Z,15Z,18Z)-TTA + cholesterol + H+  (lysosome)
   Genes: LIPA or CEL Closed in the default model.

55. MAR03592, EC 3.1.1.13
   cholesterol-ester-6,9,12,15,18-tetraco + H2O -> (6Z,9Z,12Z,15Z,18Z)-TPA + cholesterol + H+  (lysosome)
   Genes: LIPA or CEL Closed in the default model.

56. MAR03593, EC 3.1.1.13
   cholesterol-ester-4,7,10,13,16-docosa + H2O -> (4Z,7Z,10Z,13Z,16Z)-DPA + cholesterol + H+  (lysosome)
   Genes: LIPA or CEL Closed in the default model.

57. MAR03594, EC 3.1.1.13
   cholesterol-ester-11,14-eicosa + H2O -> (11Z,14Z)-eicosadienoic acid + cholesterol + H+  (lysosome)
   Genes: LIPA or CEL Closed in the default model.

58. MAR03595, EC 3.1.1.13
   cholesterol-ester-13,16-docosa + H2O -> (13Z,16Z)-docosadienoic acid + cholesterol + H+  (lysosome)
   Genes: LIPA or CEL Closed in the default model.

59. MAR03596, EC 3.1.1.13
   cholesterol-ester-10,13,16-docosa + H2O -> 10,13,16-docosatriynoic acid + cholesterol + H+  (lysosome)
   Genes: LIPA or CEL Closed in the default model.

60. MAR03625, EC 2.3.1.26
   cholesterol + lauroyl-CoA -> cholesterol-ester-laur + CoA  (endoplasmic reticulum)
   Genes: SOAT1 or SOAT2

61. MAR03684, EC 3.1.1.13
   cholesterol-ester-laur + H2O -> cholesterol + H+ + lauric acid  (endoplasmic reticulum)
   Genes: LIPA or CEL Closed in the default model.

62. MAR03626, EC 2.3.1.26
   cholesterol + tridecanoyl-CoA -> cholesterol-ester-tridec + CoA  (endoplasmic reticulum)
   Genes: SOAT1 or SOAT2

63. MAR03685, EC 3.1.1.13
   cholesterol-ester-tridec + H2O -> cholesterol + H+ + tridecylic acid  (endoplasmic reticulum)
   Genes: LIPA or CEL Closed in the default model.

64. MAR03627, EC 2.3.1.26
   cholesterol + myristoyl-CoA -> cholesterol-ester-myrist + CoA  (endoplasmic reticulum)
   Genes: SOAT1 or SOAT2

65. MAR03686, EC 3.1.1.13
   cholesterol-ester-myrist + H2O -> cholesterol + H+ + myristic acid  (endoplasmic reticulum)
   Genes: LIPA or CEL Closed in the default model.

66. MAR03628, EC 2.3.1.26
   (9E)-tetradecenoyl-CoA + cholesterol -> cholesterol-ester-9-tetrade + CoA  (endoplasmic reticulum)
   Genes: SOAT1 or SOAT2

67. MAR03687, EC 3.1.1.13
   cholesterol-ester-9-tetrade + H2O -> (9E)-tetradecenoic acid + cholesterol + H+  (endoplasmic reticulum)
   Genes: LIPA or CEL Closed in the default model.

68. MAR03629, EC 2.3.1.26
   (7Z)-tetradecenoyl-CoA + cholesterol -> cholesterol-ester-7-tetrade + CoA  (endoplasmic reticulum)
   Genes: SOAT1 or SOAT2

69. MAR03688, EC 3.1.1.13
   cholesterol-ester-7-tetrade + H2O -> (7Z)-tetradecenoic acid + cholesterol + H+  (endoplasmic reticulum)
   Genes: LIPA or CEL Closed in the default model.

70. MAR03630, EC 2.3.1.26
   5-tetradecenoyl-CoA + cholesterol -> cholesterol-ester-5-tetra + CoA  (endoplasmic reticulum)
   Genes: SOAT1 or SOAT2

71. MAR03689, EC 3.1.1.13
   cholesterol-ester-5-tetra + H2O -> cholesterol + H+ + physeteric acid  (endoplasmic reticulum)
   Genes: LIPA or CEL Closed in the default model.

72. MAR03631, EC 2.3.1.26
   cholesterol + pentadecanoyl-CoA -> cholesterol-ester-penta + CoA  (endoplasmic reticulum)
   Genes: SOAT1 or SOAT2

73. MAR03690, EC 3.1.1.13
   cholesterol-ester-penta + H2O -> cholesterol + H+ + pentadecylic acid  (endoplasmic reticulum)
   Genes: LIPA or CEL Closed in the default model.

74. MAR03632, EC 2.3.1.26
   cholesterol + palmitoyl-CoA -> cholesterol-ester-palm + CoA  (endoplasmic reticulum)
   Genes: SOAT1 or SOAT2
   Evidence: PMID 2760547, 7822296, 9242919

75. MAR03691, EC 3.1.1.13
   cholesterol-ester-palm + H2O -> cholesterol + H+ + palmitate  (endoplasmic reticulum)
   Genes: LIPA or CEL
   Evidence: PMID 11230747, 8112342 Closed in the default model.

76. MAR03633, EC 2.3.1.26
   7-hexadecenoyl-CoA + cholesterol -> cholesterol-ester-7-hexa + CoA  (endoplasmic reticulum)
   Genes: SOAT1 or SOAT2

77. MAR03692, EC 3.1.1.13
   cholesterol-ester-7-hexa + H2O -> 7-palmitoleic acid + cholesterol + H+  (endoplasmic reticulum)
   Genes: LIPA or CEL Closed in the default model.

78. MAR03634, EC 2.3.1.26
   cholesterol + palmitoleoyl-CoA -> cholesterol-ester-palmn + CoA  (endoplasmic reticulum)
   Genes: SOAT1 or SOAT2
   Evidence: PMID 2760547, 7822296, 9242919

79. MAR03693, EC 3.1.1.13
   cholesterol-ester-palmn + H2O -> cholesterol + H+ + palmitolate  (endoplasmic reticulum)
   Genes: LIPA or CEL
   Evidence: PMID 11230747, 8112342 Closed in the default model.

80. MAR03635, EC 2.3.1.26
   cholesterol + heptadecanoyl-CoA -> cholesterol-ester-hepta + CoA  (endoplasmic reticulum)
   Genes: SOAT1 or SOAT2

81. MAR03694, EC 3.1.1.13
   cholesterol-ester-hepta + H2O -> cholesterol + H+ + margaric acid  (endoplasmic reticulum)
   Genes: LIPA or CEL Closed in the default model.

82. MAR03636, EC 2.3.1.26
   (10Z)-heptadecenoyl-CoA + cholesterol -> cholesterol-ester-10-hepta + CoA  (endoplasmic reticulum)
   Genes: SOAT1 or SOAT2

83. MAR03695, EC 3.1.1.13
   cholesterol-ester-10-hepta + H2O -> (10Z)-heptadecenoic acid + cholesterol + H+  (endoplasmic reticulum)
   Genes: LIPA or CEL Closed in the default model.

84. MAR03637, EC 2.3.1.26
   9-heptadecenoyl-CoA + cholesterol -> cholesterol-ester-9-heptade + CoA  (endoplasmic reticulum)
   Genes: SOAT1 or SOAT2

85. MAR03696, EC 3.1.1.13
   cholesterol-ester-9-heptade + H2O -> 9-heptadecylenic acid + cholesterol + H+  (endoplasmic reticulum)
   Genes: LIPA or CEL Closed in the default model.

86. MAR03638, EC 2.3.1.26
   cholesterol + stearoyl-CoA -> cholesterol-ester-stea + CoA  (endoplasmic reticulum)
   Genes: SOAT1 or SOAT2
   Evidence: PMID 2760547, 7822296, 9242919

87. MAR03697, EC 3.1.1.13
   cholesterol-ester-stea + H2O -> cholesterol + H+ + stearate  (endoplasmic reticulum)
   Genes: LIPA or CEL
   Evidence: PMID 11230747, 8112342 Closed in the default model.

88. MAR03639, EC 2.3.1.26
   (13Z)-octadecenoyl-CoA + cholesterol -> cholesterol-ester-13-octade + CoA  (endoplasmic reticulum)
   Genes: SOAT1 or SOAT2

89. MAR03698, EC 3.1.1.13
   cholesterol-ester-13-octade + H2O -> (13Z)-octadecenoic acid + cholesterol + H+  (endoplasmic reticulum)
   Genes: LIPA or CEL Closed in the default model.

90. MAR03640, EC 2.3.1.26
   cholesterol + cis-vaccenoyl-CoA -> cholesterol-ester-cis-vac + CoA  (endoplasmic reticulum)
   Genes: SOAT1 or SOAT2

91. MAR03699, EC 3.1.1.13
   cholesterol-ester-cis-vac + H2O -> cholesterol + cis-vaccenic acid + H+  (endoplasmic reticulum)
   Genes: LIPA or CEL Closed in the default model.

92. MAR03641, EC 2.3.1.26
   cholesterol + oleoyl-CoA -> cholesterol-ester-ol + CoA  (endoplasmic reticulum)
   Genes: SOAT1 or SOAT2
   Evidence: PMID 2760547, 7822296, 9242919

93. MAR03700, EC 3.1.1.13
   cholesterol-ester-ol + H2O -> cholesterol + H+ + oleate  (endoplasmic reticulum)
   Genes: LIPA or CEL
   Evidence: PMID 11230747, 8112342 Closed in the default model.

94. MAR03642, EC 2.3.1.26
   (9E)-octadecenoyl-CoA + cholesterol -> cholesterol-ester-9-octa + CoA  (endoplasmic reticulum)
   Genes: SOAT1 or SOAT2

95. MAR03701, EC 3.1.1.13
   cholesterol-ester-9-octa + H2O -> cholesterol + elaidate + H+  (endoplasmic reticulum)
   Genes: LIPA or CEL Closed in the default model.

96. MAR03643, EC 2.3.1.26
   (7Z)-octadecenoyl-CoA + cholesterol -> cholesterol-ester-7-octade + CoA  (endoplasmic reticulum)
   Genes: SOAT1 or SOAT2

97. MAR03644, EC 2.3.1.26
   (6Z,9Z)-octadecadienoyl-CoA + cholesterol -> cholesterol-ester-6,9-octa + CoA  (endoplasmic reticulum)
   Genes: SOAT1 or SOAT2

98. MAR03703, EC 3.1.1.13
   cholesterol-ester-6,9-octa + H2O -> (6Z,9Z)-octadecadienoic acid + cholesterol + H+  (endoplasmic reticulum)
   Genes: LIPA or CEL Closed in the default model.

99. MAR03645, EC 2.3.1.26
   cholesterol + nonadecanoyl-CoA -> cholesterol-ester-nanode + CoA  (endoplasmic reticulum)
   Genes: SOAT1 or SOAT2

100. MAR03704, EC 3.1.1.13
   cholesterol-ester-nanode + H2O -> cholesterol + H+ + nonadecylic acid  (endoplasmic reticulum)
   Genes: LIPA or CEL Closed in the default model.

101. MAR03646, EC 2.3.1.26
   cholesterol + eicosanoyl-CoA -> cholesterol-ester-eico + CoA  (endoplasmic reticulum)
   Genes: SOAT1 or SOAT2

102. MAR03705, EC 3.1.1.13
   cholesterol-ester-eico + H2O -> cholesterol + eicosanoate + H+  (endoplasmic reticulum)
   Genes: LIPA or CEL Closed in the default model.

103. MAR03647, EC 2.3.1.26
   (13Z)-eicosenoyl-CoA + cholesterol -> cholesterol-ester-13-eicose + CoA  (endoplasmic reticulum)
   Genes: SOAT1 or SOAT2

104. MAR03706, EC 3.1.1.13
   cholesterol-ester-13-eicose + H2O -> (13Z)-eicosenoic acid + cholesterol + H+  (endoplasmic reticulum)
   Genes: LIPA or CEL Closed in the default model.

105. MAR03648, EC 2.3.1.26
   (11Z)-eicosenoyl-CoA + cholesterol -> cholesterol-ester-11-eico + CoA  (endoplasmic reticulum)
   Genes: SOAT1 or SOAT2

106. MAR03707, EC 3.1.1.13
   cholesterol-ester-11-eico + H2O -> cholesterol + cis-gondoic acid + H+  (endoplasmic reticulum)
   Genes: LIPA or CEL Closed in the default model.

107. MAR03649, EC 2.3.1.26
   9-eicosenoyl-CoA + cholesterol -> cholesterol-ester-9-eicose + CoA  (endoplasmic reticulum)
   Genes: SOAT1 or SOAT2

108. MAR03708, EC 3.1.1.13
   cholesterol-ester-9-eicose + H2O -> 9-eicosenoic acid + cholesterol + H+  (endoplasmic reticulum)
   Genes: LIPA or CEL Closed in the default model.

109. MAR03650, EC 2.3.1.26
   (8Z,11Z)-eicosadienoyl-CoA + cholesterol -> cholesterol-ester-8,11-eico + CoA  (endoplasmic reticulum)
   Genes: SOAT1 or SOAT2

110. MAR03709, EC 3.1.1.13
   cholesterol-ester-8,11-eico + H2O -> 8,11-eicosadienoic acid + cholesterol + H+  (endoplasmic reticulum)
   Genes: LIPA or CEL Closed in the default model.

111. MAR03651, EC 2.3.1.26
   (5Z,8Z,11Z)-eicosatrienoyl-CoA + cholesterol -> cholesterol-ester-5,8,11-eico + CoA  (endoplasmic reticulum)
   Genes: SOAT1 or SOAT2

112. MAR03710, EC 3.1.1.13
   cholesterol-ester-5,8,11-eico + H2O -> cholesterol + H+ + mead acid  (endoplasmic reticulum)
   Genes: LIPA or CEL Closed in the default model.

113. MAR03652, EC 2.3.1.26
   cholesterol + heneicosanoyl-CoA -> cholesterol-ester-heneico + CoA  (endoplasmic reticulum)
   Genes: SOAT1 or SOAT2

114. MAR03711, EC 3.1.1.13
   cholesterol-ester-heneico + H2O -> cholesterol + H+ + henicosanoic acid  (endoplasmic reticulum)
   Genes: LIPA or CEL Closed in the default model.

115. MAR03653, EC 2.3.1.26
   cholesterol + docosanoyl-CoA -> cholesterol-ester-docosa + CoA  (endoplasmic reticulum)
   Genes: SOAT1 or SOAT2

116. MAR03712, EC 3.1.1.13
   cholesterol-ester-docosa + H2O -> behenic acid + cholesterol + H+  (endoplasmic reticulum)
   Genes: LIPA or CEL Closed in the default model.

117. MAR03654, EC 2.3.1.26
   (13Z)-docosenoyl-CoA + cholesterol -> cholesterol-ester-13-docose + CoA  (endoplasmic reticulum)
   Genes: SOAT1 or SOAT2

118. MAR03713, EC 3.1.1.13
   cholesterol-ester-13-docose + H2O -> cholesterol + cis-erucic acid + H+  (endoplasmic reticulum)
   Genes: LIPA or CEL Closed in the default model.

119. MAR03655, EC 2.3.1.26
   (11Z)-docosenoyl-CoA + cholesterol -> cholesterol-ester-11-docose + CoA  (endoplasmic reticulum)
   Genes: SOAT1 or SOAT2

120. MAR03714, EC 3.1.1.13
   cholesterol-ester-11-docose + H2O -> cholesterol + cis-cetoleic acid + H+  (endoplasmic reticulum)
   Genes: LIPA or CEL Closed in the default model.

121. MAR03656, EC 2.3.1.26
   cholesterol + tricosanoyl-CoA -> cholesterol-ester-trico + CoA  (endoplasmic reticulum)
   Genes: SOAT1 or SOAT2

122. MAR03715, EC 3.1.1.13
   cholesterol-ester-trico + H2O -> cholesterol + H+ + tricosanoic acid  (endoplasmic reticulum)
   Genes: LIPA or CEL Closed in the default model.

123. MAR03657, EC 2.3.1.26
   cholesterol + tetracosanoyl-CoA -> cholesterol-ester-tetraco + CoA  (endoplasmic reticulum)
   Genes: SOAT1 or SOAT2

124. MAR03716, EC 3.1.1.13
   cholesterol-ester-tetraco + H2O -> cholesterol + H+ + lignocerate  (endoplasmic reticulum)
   Genes: LIPA or CEL Closed in the default model.

125. MAR03658, EC 2.3.1.26
   (15Z)-tetracosenoyl-CoA + cholesterol -> cholesterol-ester-15-tetra + CoA  (endoplasmic reticulum)
   Genes: SOAT1 or SOAT2

126. MAR03717, EC 3.1.1.13
   cholesterol-ester-15-tetra + H2O -> cholesterol + H+ + nervonic acid  (endoplasmic reticulum)
   Genes: LIPA or CEL Closed in the default model.

127. MAR03659, EC 2.3.1.26
   cholesterol + hexacosanoyl-CoA -> cholesterol-ester-hexacosa + CoA  (endoplasmic reticulum)
   Genes: SOAT1 or SOAT2

128. MAR03718, EC 3.1.1.13
   cholesterol-ester-hexacosa + H2O -> cerotic acid + cholesterol + H+  (endoplasmic reticulum)
   Genes: LIPA or CEL Closed in the default model.

129. MAR03660, EC 2.3.1.26
   cholesterol + hexacosenoyl-CoA -> cholesterol-ester-hexecose + CoA  (endoplasmic reticulum)
   Genes: SOAT1 or SOAT2

130. MAR03719, EC 3.1.1.13
   cholesterol-ester-hexecose + H2O -> cholesterol + H+ + ximenic acid  (endoplasmic reticulum)
   Genes: LIPA or CEL Closed in the default model.

131. MAR03661, EC 2.3.1.26
   cholesterol + linolenoyl-CoA -> cholesterol-ester-linolen + CoA  (endoplasmic reticulum)
   Genes: SOAT1 or SOAT2
   Evidence: PMID 2760547, 7822296, 9242919

132. MAR03720, EC 3.1.1.13
   cholesterol-ester-linolen + H2O -> cholesterol + H+ + linolenate  (endoplasmic reticulum)
   Genes: LIPA or CEL
   Evidence: PMID 11230747, 8112342 Closed in the default model.

133. MAR03662, EC 2.3.1.26
   (6Z,9Z,12Z,15Z)-octadecatetraenoyl-CoA + cholesterol -> cholesterol-ester-6,9,12,15-octa + CoA  (endoplasmic reticulum)
   Genes: SOAT1 or SOAT2

134. MAR03721, EC 3.1.1.13
   cholesterol-ester-6,9,12,15-octa + H2O -> cholesterol + H+ + stearidonic acid  (endoplasmic reticulum)
   Genes: LIPA or CEL Closed in the default model.

135. MAR03663, EC 2.3.1.26
   (8Z,11Z,14Z,17Z)-eicosatetraenoyl-CoA + cholesterol -> cholesterol-ester-8,11,14,17-eico + CoA  (endoplasmic reticulum)
   Genes: SOAT1 or SOAT2

136. MAR03722, EC 3.1.1.13
   cholesterol-ester-8,11,14,17-eico + H2O -> cholesterol + H+ + omega-3-arachidonic acid  (endoplasmic reticulum)
   Genes: LIPA or CEL Closed in the default model.

137. MAR03664, EC 2.3.1.26
   (5Z,8Z,11Z,14Z,17Z)-eicosapentaenoyl-CoA + cholesterol -> cholesterol-ester-5,8,11,14,17-eico + CoA  (endoplasmic reticulum)
   Genes: SOAT1 or SOAT2

138. MAR03723, EC 3.1.1.13
   cholesterol-ester-5,8,11,14,17-eico + H2O -> cholesterol + EPA + H+  (endoplasmic reticulum)
   Genes: LIPA or CEL Closed in the default model.

139. MAR03665, EC 2.3.1.26
   (7Z,10Z,13Z,16Z,19Z)-docosapentaenoyl-CoA + cholesterol -> cholesterol-ester-7,10,13,16,19-docosa + CoA  (endoplasmic reticulum)
   Genes: SOAT1 or SOAT2

140. MAR03724, EC 3.1.1.13
   cholesterol-ester-7,10,13,16,19-docosa + H2O -> cholesterol + DPA + H+  (endoplasmic reticulum)
   Genes: LIPA or CEL Closed in the default model.

141. MAR03666, EC 2.3.1.26
   (9Z,12Z,15Z,18Z,21Z)-tetracosapentaenoyl-CoA + cholesterol -> cholesterol-ester-9,12,15,18,21-tetra + CoA  (endoplasmic reticulum)
   Genes: SOAT1 or SOAT2

142. MAR03725, EC 3.1.1.13
   cholesterol-ester-9,12,15,18,21-tetra + H2O -> (9Z,12Z,15Z,18Z,21Z)-TPA + cholesterol + H+  (endoplasmic reticulum)
   Genes: LIPA or CEL Closed in the default model.

143. MAR03667, EC 2.3.1.26
   (6Z,9Z,12Z,15Z,18Z,21Z)-tetracosahexaenoyl-CoA + cholesterol -> cholesterol-ester-6,9,12,15,18,21-tetra + CoA  (endoplasmic reticulum)
   Genes: SOAT1 or SOAT2

144. MAR03726, EC 3.1.1.13
   cholesterol-ester-6,9,12,15,18,21-tetra + H2O -> (6Z,9Z,12Z,15Z,18Z,21Z)-THA + cholesterol + H+  (endoplasmic reticulum)
   Genes: LIPA or CEL Closed in the default model.

145. MAR03668, EC 2.3.1.26
   (4Z,7Z,10Z,13Z,16Z,19Z)-docosahexaenoyl-CoA + cholesterol -> cholesterol-ester-4,7,10,13,16,19-doco + CoA  (endoplasmic reticulum)
   Genes: SOAT1 or SOAT2

146. MAR03727, EC 3.1.1.13
   cholesterol-ester-4,7,10,13,16,19-doco + H2O -> cholesterol + DHA + H+  (endoplasmic reticulum)
   Genes: LIPA or CEL Closed in the default model.

147. MAR03669, EC 2.3.1.26
   (11Z,14Z,17Z)-eicosatrienoyl-CoA + cholesterol -> cholesterol-ester-11,14,17-eico + CoA  (endoplasmic reticulum)
   Genes: SOAT1 or SOAT2

148. MAR03728, EC 3.1.1.13
   cholesterol-ester-11,14,17-eico + H2O -> (11Z,14Z,17Z)-eicosatrienoic acid + cholesterol + H+  (endoplasmic reticulum)
   Genes: LIPA or CEL Closed in the default model.

149. MAR03670, EC 2.3.1.26
   13,16,19-docosatrienoyl-CoA + cholesterol -> cholesterol-ester-13,16,19-doco + CoA  (endoplasmic reticulum)
   Genes: SOAT1 or SOAT2

150. MAR03729, EC 3.1.1.13
   cholesterol-ester-13,16,19-doco + H2O -> 13,16,19-docosatrienoic acid + cholesterol + H+  (endoplasmic reticulum)
   Genes: LIPA or CEL Closed in the default model.

151. MAR03671, EC 2.3.1.26
   10,13,16,19-docosatetraenoyl-CoA + cholesterol -> cholesterol-ester-10,13,16,19-docosa + CoA  (endoplasmic reticulum)
   Genes: SOAT1 or SOAT2

152. MAR03672, EC 2.3.1.26
   12,15,18,21-tetracosatetraenoyl-CoA + cholesterol -> cholesterol-ester-12,15,18,21-tetracosa + CoA  (endoplasmic reticulum)
   Genes: SOAT1 or SOAT2

153. MAR03673, EC 2.3.1.26
   cholesterol + linoleoyl-CoA -> cholesterol-ester-lin + CoA  (endoplasmic reticulum)
   Genes: SOAT1 or SOAT2
   Evidence: PMID 2760547, 7822296, 9242919

154. MAR03732, EC 3.1.1.13
   cholesterol-ester-lin + H2O -> cholesterol + H+ + linoleate  (endoplasmic reticulum)
   Genes: LIPA or CEL
   Evidence: PMID 11230747, 8112342 Closed in the default model.

155. MAR03674, EC 2.3.1.26
   cholesterol + gamma-linolenoyl-CoA -> cholesterol-ester-gamma-lin + CoA  (endoplasmic reticulum)
   Genes: SOAT1 or SOAT2
   Evidence: PMID 2760547, 7822296, 9242919

156. MAR03733, EC 3.1.1.13
   cholesterol-ester-gamma-lin + H2O -> cholesterol + gamma-linolenate + H+  (endoplasmic reticulum)
   Genes: LIPA or CEL
   Evidence: PMID 11230747, 8112342 Closed in the default model.

157. MAR03675, EC 2.3.1.26
   cholesterol + dihomo-gamma-linolenoyl-CoA -> cholesterol-ester-dihomo-gamma + CoA  (endoplasmic reticulum)
   Genes: SOAT1 or SOAT2

158. MAR03734, EC 3.1.1.13
   cholesterol-ester-dihomo-gamma + H2O -> cholesterol + dihomo-gamma-linolenate + H+  (endoplasmic reticulum)
   Genes: LIPA or CEL Closed in the default model.

159. MAR03676, EC 2.3.1.26
   arachidonyl-CoA + cholesterol -> cholesterol-ester-arach + CoA  (endoplasmic reticulum)
   Genes: SOAT1 or SOAT2
   Evidence: PMID 2760547, 7822296, 9242919

160. MAR03735, EC 3.1.1.13
   cholesterol-ester-arach + H2O -> arachidonate + cholesterol + H+  (endoplasmic reticulum)
   Genes: LIPA or CEL
   Evidence: PMID 11230747, 8112342 Closed in the default model.

161. MAR03677, EC 2.3.1.26
   (7Z,10Z,13Z,16Z)-docosatetraenoyl-CoA + cholesterol -> cholesterol-ester-7,10,13,16-docosa + CoA  (endoplasmic reticulum)
   Genes: SOAT1 or SOAT2

162. MAR03736, EC 3.1.1.13
   cholesterol-ester-7,10,13,16-docosa + H2O -> adrenic acid + cholesterol + H+  (endoplasmic reticulum)
   Genes: LIPA or CEL Closed in the default model.

163. MAR03678, EC 2.3.1.26
   (9Z,12Z,15Z,18Z)-tetracosatetraenoyl-CoA + cholesterol -> cholesterol-ester-9,12,15,18-tetraco + CoA  (endoplasmic reticulum)
   Genes: SOAT1 or SOAT2

164. MAR03737, EC 3.1.1.13
   cholesterol-ester-9,12,15,18-tetraco + H2O -> (9Z,12Z,15Z,18Z)-TTA + cholesterol + H+  (endoplasmic reticulum)
   Genes: LIPA or CEL Closed in the default model.

165. MAR03679, EC 2.3.1.26
   (6Z,9Z,12Z,15Z,18Z)-tetracosapentaenoyl-CoA + cholesterol -> cholesterol-ester-6,9,12,15,18-tetraco + CoA  (endoplasmic reticulum)
   Genes: SOAT1 or SOAT2

166. MAR03738, EC 3.1.1.13
   cholesterol-ester-6,9,12,15,18-tetraco + H2O -> (6Z,9Z,12Z,15Z,18Z)-TPA + cholesterol + H+  (endoplasmic reticulum)
   Genes: LIPA or CEL Closed in the default model.

167. MAR03680, EC 2.3.1.26
   (4Z,7Z,10Z,13Z,16Z)-docosapentaenoyl-CoA + cholesterol -> cholesterol-ester-4,7,10,13,16-docosa + CoA  (endoplasmic reticulum)
   Genes: SOAT1 or SOAT2

168. MAR03739, EC 3.1.1.13
   cholesterol-ester-4,7,10,13,16-docosa + H2O -> (4Z,7Z,10Z,13Z,16Z)-DPA + cholesterol + H+  (endoplasmic reticulum)
   Genes: LIPA or CEL Closed in the default model.

169. MAR03681, EC 2.3.1.26
   (11Z,14Z)-eicosadienoyl-CoA + cholesterol -> cholesterol-ester-11,14-eicosa + CoA  (endoplasmic reticulum)
   Genes: SOAT1 or SOAT2

170. MAR03740, EC 3.1.1.13
   cholesterol-ester-11,14-eicosa + H2O -> (11Z,14Z)-eicosadienoic acid + cholesterol + H+  (endoplasmic reticulum)
   Genes: LIPA or CEL Closed in the default model.

171. MAR03682, EC 2.3.1.26
   (13Z,16Z)-docosadienoyl-CoA + cholesterol -> cholesterol-ester-13,16-docosa + CoA  (endoplasmic reticulum)
   Genes: SOAT1 or SOAT2

172. MAR03741, EC 3.1.1.13
   cholesterol-ester-13,16-docosa + H2O -> (13Z,16Z)-docosadienoic acid + cholesterol + H+  (endoplasmic reticulum)
   Genes: LIPA or CEL Closed in the default model.

173. MAR03683, EC 2.3.1.26
   10,13,16-docosatrienoyl-CoA + cholesterol -> cholesterol-ester-10,13,16-docosa + CoA  (endoplasmic reticulum)
   Genes: SOAT1 or SOAT2